One subsystem of 1496.897.PATRIC.KEGGprot.bhi (csbl/cdifficile_diet_interactions), a genome-scale metabolic model of an organism or community that the file does not name: 13 reactions and 40 genes.
The model file names no subsystems; reactions are grouped by the subsystem or pathway that their identifiers have in BiGG, VMH, KEGG or MetaCyc, so a group may be only a fragment of its pathway.
Gene identifiers with a prefix, such as str:Sterm_3457, appear to be sequence matches in KEGG and can belong to other species.

1. Protein-N(pai)-phosphohistidine:sugar N(pai)-phosphotransferase, EC 2.7.1.69
   beta-Lactose + Protein N-pros-phosphohistidine ⇌ Lactose-6-phosphate + Protein histidine  (cytosol)
   Genes: str:Sterm_3457 or sri:SELR_04240 or sll:SLITO_v1c06890 or cia:BEN51_10670 or erm:EYR00_14535 or csb:CLSA_c41100 or ssch:LH95_06740 or shu:SHYC_03370 or eat:EAT1b_1051 or sscu:CEP64_06360 or lalw:BTM29_10595 or str:Sterm_3458 or cac:CA_C2965 or roc:HF520_11835 or cbv:U729_2187

2. Protein-N(pai)-phosphohistidine:N-Acetyl-D-galactosamine N(pai)-phosphotransferase, EC 2.7.1.69
   N-Acetyl-beta-D-galactosamine + Protein N-pros-phosphohistidine ⇌ N-Acetyl-D-galactosamine 6-phosphate + Protein histidine  (cytosol)
   Genes: stea:C0679_02715 or arf:AR1Y2_0555

3. Protein-N(pai)-phosphohistidine:sugar N(pai)-phosphotransferase, EC 2.7.1.69
   Dulcose + Protein N-pros-phosphohistidine ⇌ Galactitol 1-phosphate + Protein histidine  (cytosol)
   Genes: cdf:CD630_00430 or cdf:CD630_23270 or cdf:CD630_22820 or cdc:CD196_2136 or cdf:CD630_00410 or cdf:CD630_22800 or cdc:CD196_2168 or toc:Toce_1446 or cdf:CD630_10830 or pdc:CDIF630_00104 or cdf:CD630_23260

4. CTP:D-Tagatose 6-phosphate 1-phosphotransferase, EC 2.7.1.11
   CTP + D-Tagatose 6-phosphate ⇌ CDP + D-Tagatose 1,6-biphosphate + H+  (cytosol)
   Genes: cdf:CD630_33950 or pdc:CDIF630_03359

5. ITP:D-Tagatose 6-phosphate 1-phosphotransferase, EC 2.7.1.11
   ITP + D-Tagatose 6-phosphate ⇌ IDP + H+ + D-Tagatose 1,6-biphosphate  (cytosol)
   Genes: cdf:CD630_33950 or pdc:CDIF630_03359

6. UTP:D-Tagatose 6-phosphate 1-phosphotransferase, EC 2.7.1.11
   UTP + D-Tagatose 6-phosphate ⇌ UDP + H+ + D-Tagatose 1,6-biphosphate  (cytosol)
   Genes: cdf:CD630_33950 or pdc:CDIF630_03359

7. ATP:D-tagatose-6-phosphate 1-phosphotransferase, EC 2.7.1.11, 2.7.1.144, 2.7.1.56
   ATP + D-Tagatose 6-phosphate ⇌ ADP + H+ + D-Tagatose 1,6-biphosphate  (cytosol)
   Genes: cdf:CD630_33950 or cdf:CD630_31100 or pdc:CDIF630_03359 or cdf:CD630_34510

8. D-Tagatose 1,6-Bisphosphate D-Glyceraldehyde-3-Phosphate-Lyase (Glycerone-Phosphate-Forming), EC 4.1.2.40
   D-Tagatose 1,6-biphosphate ⇌ Glycerone-phosphate + Glyceraldehyde3-phosphate  (cytosol)
   Genes: lgo:JCM16774_0618 or cdc:CD196_3224 or cdf:CD630_30740

9. Stachyose Fructohydrolase, EC 3.2.1.26
   Stachyose + H2O ⇌ Manninotriose + D-Fructose  (cytosol)
   Genes: bcoh:BC6307_05690

10. Sucrose Alpha-Glucohydrolase, EC 3.2.1.10, 3.2.1.20, 3.2.1.26
   H2O + Sucrose ⇌ D-Fructose + ALPHA-D-GLUCOSE  (cytosol)
   Genes: bcoh:BC6307_05690 or bif:N288_07385 or cdf:CD630_04680

11. Raffinose Fructohydrolase, EC 3.2.1.26
   Melitose + H2O ⇌ Melibiose + D-Fructose  (cytosol)
   Genes: bcoh:BC6307_05690

12. 4-epimerase, EC 5.1.3.2
   UDP-glucose ⇌ UDP-galactose  (cytosol)
   Genes: cdc:CD196_2555

13. UDPglucose:alpha-D-galactose-1-phosphate uridylyltransferase, EC 2.7.7.12
   D-Galactose 1-phosphate + UDP-glucose ⇌ UDP-galactose + Glucose-1-phosphate  (cytosol)
   Genes: cdc:CD196_1203

Genes: str:Sterm_3457, sri:SELR_04240, sll:SLITO_v1c06890, cia:BEN51_10670, erm:EYR00_14535, csb:CLSA_c41100, ssch:LH95_06740, shu:SHYC_03370, eat:EAT1b_1051, sscu:CEP64_06360, lalw:BTM29_10595, str:Sterm_3458, cac:CA_C2965, roc:HF520_11835, cbv:U729_2187, stea:C0679_02715, arf:AR1Y2_0555, cdf:CD630_33950, pdc:CDIF630_03359, cdf:CD630_31100, cdf:CD630_34510, bcoh:BC6307_05690, bif:N288_07385, cdf:CD630_04680, cdc:CD196_2555, cdf:CD630_00430, cdf:CD630_23270, cdf:CD630_22820, cdc:CD196_2136, cdf:CD630_00410, cdf:CD630_22800, cdc:CD196_2168, toc:Toce_1446, cdf:CD630_10830, pdc:CDIF630_00104, cdf:CD630_23260, lgo:JCM16774_0618, cdc:CD196_3224, cdf:CD630_30740, cdc:CD196_1203

Subsystem: Galactose metabolism